One subsystem of Gut microbiome atlas model msp_0956, a genome-scale metabolic model of Fusobacterium sp. clos 1 1 (metagenomic species pangenome msp_0956): 4 reactions.
The model file names no subsystems; reactions are grouped by the subsystem or pathway that their identifiers have in BiGG, VMH, KEGG or MetaCyc, so a group may be only a fragment of its pathway.

1. L-Glutamate racemase, EC 5.1.1.3
   L-Glutamate ⇌ D-Glutamate  (cytosol)

2. UDP-N-acetylmuramoyl-L-alanine:D-glutamate ligase(ADP-forming), EC 6.3.2.9
   ATP + D-Glutamate + UDP-N-acetylmuramoyl-L-alanine → ADP + Phosphate + H+ + UDP-N-acetylmuramoyl-L-alanyl-D-glutamate  (cytosol)

3. D-Glutamine amidohydrolase, EC 3.5.1.2, 3.5.1.35, 3.5.1.38
   H2O + D-Glutamine → NH3 + D-Glutamate  (cytosol)

4. UDP-N-acetylmuramate:L-alanine ligase (ADP-forming), EC 6.3.2.8
   ATP + L-Alanine + UDP-MurNAc → ADP + Phosphate + H+ + UDP-N-acetylmuramoyl-L-alanine  (cytosol)

Subsystem: D-Glutamine and D-glutamate metabolism